Thiamine metabolism in Anaeromyxobacter dehalogenans
Subsystem of Anaeromyxobacter dehalogenans 2CP-C (ModelSEED/ProjectNotebooks), a genome-scale metabolic model of Anaeromyxobacter dehalogenans. It holds 7 reactions and 8 genes.
The model file names no subsystems; reactions are grouped by the subsystem or pathway that their identifiers have in BiGG, VMH, KEGG or MetaCyc, so a group may be only a fragment of its pathway.

- ATP + Thiamin <=> TPP + AMP in the cytosol. ATP:thiamin pyrophosphotransferase (EC 2.7.6.2), encoded by GAP.
- ATP + Thiamine phosphate <=> TPP + ADP in the cytosol. ATP:thiamin-phosphate phosphotransferase (EC 2.7.4.16), encoded by peg_4305.
- Glyceraldehyde3-phosphate + Pyruvate + H+ => 1-deoxy-D-xylulose5-phosphate + CO2 in the cytosol. 1-Deoxy-D-xylulose-5-phosphate pyruvate-lyase (carboxylating) (EC 2.2.1.7), encoded by peg_1094.
- Glycine => 3 H+ + Iminoglycine in the cytosol. glycine oxidase (EC 1.4.3.19), encoded by peg_138.
- ATP + Toxopyrimidine <=> 4-Amino-5-phosphomethyl-2-methylpyrimidine + ADP in the cytosol. ATP:4-amino-5-hydroxymethyl-2-methylpyrimidine 5-phosphotransferase (EC 2.7.1.49), encoded by peg_77 or peg_2041.
- ATP + 4-Amino-5-phosphomethyl-2-methylpyrimidine <=> 4-Amino-2-methyl-5-diphosphomethylpyrimidine + ADP in the cytosol. ATP:4-amino-2-methyl-5-phosphomethylpyrimidine phosphotransferase (EC 2.7.4.7), encoded by peg_77 or peg_2041.
- 4-Methyl-5--2-phosphoethyl-thiazole + H+ + 4-Amino-2-methyl-5-diphosphomethylpyrimidine <=> PPi + Thiamine phosphate in the cytosol. 2-Methyl-4-amino-5-hydroxymethylpyrimidine-diphosphate:4-methyl-5- (EC 2.5.1.3), encoded by peg_75 or peg_2508.